One subsystem of KBase model GCF_001941825.1, a genome-scale metabolic model of Massilia putida: 5 reactions and 35 genes.
The model file names no subsystems; reactions are grouped by the subsystem or pathway that their identifiers have in BiGG, VMH, KEGG or MetaCyc, so a group may be only a fragment of its pathway.

reaction | equation | compartment | EC | gene rule | PMID
3-Oxopropanoate:NAD+ oxidoreductase (decarboxylating, CoA-acetylating) | NAD + CoA + 3-Oxopropanoate <=> NADH + CO2 + Acetyl-CoA | cytosol | 1.2.1.18, 1.2.1.27 | BVG12_RS25405 | -
L-Alanine:3-oxopropanoate aminotransferase | L-Alanine + 3-Oxopropanoate <=> Pyruvate + beta-Alanine | cytosol | 2.6.1.18 | BVG12_RS17310 and BVG12_RS25400 | -
3-aminopropanal:NAD+ oxidoreductase | NADH + 2 H+ + beta-Alanine <=> H2O + NAD + 3-Aminopropanal | cytosol | 1.2.1.-, 1.2.1.19, 1.2.1.3 | BVG12_RS23500 and BVG12_RS01515 and BVG12_RS25335 and BVG12_RS06795 and BVG12_RS17300 and BVG12_RS01880 and BVG12_RS09620 and BVG12_RS00660 and BVG12_RS01700 and BVG12_RS23575 and BVG12_RS12340 | -
(R)-Pantoate:beta-alanine ligase (AMP-forming) | ATP + beta-Alanine + Pantoate => PPi + AMP + 2 H+ + PAN | cytosol | 6.3.2.1 | BVG12_RS10435 and BVG12_RS01480 | -
3-Hydroxypropionyl-CoA hydro-lyase | 3-Hydroxypropanoyl-CoA <=> H2O + Acrylyl-CoA | cytosol | 4.2.1.116, 4.2.1.17 | BVG12_RS00515 and BVG12_RS22500 and BVG12_RS00565 and BVG12_RS01615 and BVG12_RS23340 and BVG12_RS00520 and BVG12_RS03025 and BVG12_RS01375 and BVG12_RS01010 and BVG12_RS00810 and BVG12_RS01155 and BVG12_RS01355 and BVG12_RS26495 and BVG12_RS03560 and BVG12_RS22490 and BVG12_RS01415 and BVG12_RS01300 and BVG12_RS01345 and BVG12_RS01295 | -

Subsystem: beta-Alanine metabolism